KBase model GCF_000196455.1: Transport, Inner Membrane
Organism: Acetoanaerobium sticklandii
35 reactions and 50 genes.
The model file names no subsystems; reactions are grouped by the subsystem or pathway that their identifiers have in BiGG, VMH, KEGG or MetaCyc, so a group may be only a fragment of its pathway.

1. D-xylose transport via ABC system (rxn05167_c0)
   H2O [cytosol] + ATP [cytosol] + Xylose [extracellular space] → ADP [cytosol] + Phosphate [cytosol] + H+ [cytosol] + Xylose [cytosol]
   Genes: CLOST_RS02970

2. Cob(1)alamin transport via ABC system (rxn10147_c0), EC 3.6.3.33
   H2O [cytosol] + ATP [cytosol] + Cbl [extracellular space] → ADP [cytosol] + Phosphate [cytosol] + H+ [cytosol] + Cbl [cytosol]
   Genes: CLOST_RS09240 and CLOST_RS09235 and CLOST_RS09230

3. D-glucosamine transport via PEP:Pyr PTS (rxn05569_c0)
   Phosphoenolpyruvate [cytosol] + GLUM [extracellular space] ⇌ Pyruvate [cytosol] + D-Glucosamine phosphate [cytosol]
   Genes: CLOST_RS01050

4. D-fructose transport via PEP:Pyr PTS (rxn05560_c0)
   Phosphoenolpyruvate [cytosol] + D-Fructose [extracellular space] ⇌ Pyruvate [cytosol] + D-fructose-1-phosphate [cytosol]
   Genes: CLOST_RS01050

5. mannitol transport via PEP:Pyr PTS (rxn05617_c0)
   Phosphoenolpyruvate [cytosol] + D-Mannitol [extracellular space] ⇌ Pyruvate [cytosol] + D-mannitol-1-phosphate [cytosol]
   Genes: CLOST_RS01050

6. maltose transport via PEP:Pyr PTS (rxn05607_c0)
   Phosphoenolpyruvate [cytosol] + Maltose [extracellular space] ⇌ Pyruvate [cytosol] + maltose-6-phosphate [cytosol]
   Genes: CLOST_RS01050

7. sucrose transport via PEP:Pyr PTS (rxn05655_c0)
   Phosphoenolpyruvate [cytosol] + Sucrose [extracellular space] ⇌ Pyruvate [cytosol] + 6-Phosphosucrose [cytosol]
   Genes: CLOST_RS01050

8. Galactitol transport via PEP:Pyr PTS (rxn05567_c0)
   Phosphoenolpyruvate [cytosol] + Dulcose [extracellular space] ⇌ Pyruvate [cytosol] + Galactitol 1-phosphate [cytosol]
   Genes: CLOST_RS01050

9. N-Acetyl-D-glucosamine transport via PEP:Pyr PTS (rxn05485_c0)
   Phosphoenolpyruvate [cytosol] + N-Acetyl-D-glucosamine [extracellular space] ⇌ Pyruvate [cytosol] + N-Acetyl-D-glucosamine 6-phosphate [cytosol]
   Genes: CLOST_RS01050

10. arbutin transport via PEP:Pyr PTS (rxn05501_c0)
   Phosphoenolpyruvate [cytosol] + Ursin [extracellular space] ⇌ Pyruvate [cytosol] + Arbutin-6P [cytosol]
   Genes: CLOST_RS01050

11. D-sorbitol transport via PEP:Pyr PTS (rxn10184_c0)
   Phosphoenolpyruvate [cytosol] + Sorbitol [extracellular space] ⇌ Pyruvate [cytosol] + Sorbitol 6-phosphate [cytosol]
   Genes: CLOST_RS01050

12. D-mannose transport via PEP:Pyr PTS (rxn05610_c0)
   Phosphoenolpyruvate [cytosol] + D-Mannose [extracellular space] ⇌ Pyruvate [cytosol] + D-mannose-6-phosphate [cytosol]
   Genes: CLOST_RS01050

13. D-glucose transport via PEP:Pyr PTS (rxn05226_c0)
   D-Glucose [extracellular space] + Phosphoenolpyruvate [cytosol] ⇌ Pyruvate [cytosol] + D-glucose-6-phosphate [cytosol]
   Genes: CLOST_RS01050

14. trehalose transport via PEP:Pyr PTS (rxn02005_c0)
   Phosphoenolpyruvate [cytosol] + TRHL [extracellular space] ⇌ Pyruvate [cytosol] + Trehalose 6-phosphate [cytosol]
   Genes: CLOST_RS01050

15. ATP phosphohydrolase (glycerol-3-phosphate-importing) (rxn05158_c0), EC 3.6.3.20, 7.6.2.j
   H2O [cytosol] + ATP [cytosol] + Glycerol-3-phosphate [extracellular space] → ADP [cytosol] + Phosphate [cytosol] + H+ [cytosol] + Glycerol-3-phosphate [cytosol]
   Genes: CLOST_RS03545

16. Na+/glutamate symport (rxn05298_c0)
   L-Glutamate [extracellular space] + Na+ [extracellular space] ⇌ L-Glutamate [cytosol] + Na+ [cytosol]
   Genes: CLOST_RS03290

17. nonpolar-amino-acid-transporting ATPase (rxn05161_c0), EC 3.6.3.22
   H2O [cytosol] + ATP [cytosol] + L-Leucine [extracellular space] → ADP [cytosol] + Phosphate [cytosol] + H+ [cytosol] + L-Leucine [cytosol]
   Genes: CLOST_RS11070 or CLOST_RS11090 or (CLOST_RS05240 and CLOST_RS11080) or CLOST_RS11075 or CLOST_RS11085

18. arginine/ornithine antiporter (rxn10131_c0)
   L-Arginine [extracellular space] + Ornithine [cytosol] ⇌ L-Arginine [cytosol] + Ornithine [extracellular space]
   Genes: CLOST_RS05045 and CLOST_RS01070

19. nonpolar-amino-acid-transporting ATPase (rxn05219_c0), EC 3.6.3.22
   H2O [cytosol] + ATP [cytosol] + L-Methionine [extracellular space] → ADP [cytosol] + Phosphate [cytosol] + L-Methionine [cytosol] + H+ [cytosol]
   Genes: CLOST_RS08370 and CLOST_RS00640 and CLOST_RS00635 and CLOST_RS08365

20. ATP phosphohydrolase (taurine-importing) (rxn05172_c0), EC 3.6.3.36, 3.A.1.17.-
   H2O [cytosol] + ATP [cytosol] + Taurine [extracellular space] → ADP [cytosol] + Phosphate [cytosol] + H+ [cytosol] + Taurine [cytosol]
   Genes: CLOST_RS11460 or CLOST_RS07310

21. spermidine transport via ABC system (rxn05175_c0), EC 3.6.3.31
   H2O [cytosol] + ATP [cytosol] + Spermidine [extracellular space] → ADP [cytosol] + Phosphate [cytosol] + H+ [cytosol] + Spermidine [cytosol]
   Genes: CLOST_RS06195 and CLOST_RS08840 and CLOST_RS00560 and CLOST_RS06200 and CLOST_RS08845 and CLOST_RS06205 and CLOST_RS06210 and CLOST_RS08850 and CLOST_RS08835

22. D-methionine transport via ABC system (rxn05183_c0), EC 7.4.2.j
   H2O [cytosol] + ATP [cytosol] + D-Methionine [extracellular space] → ADP [cytosol] + Phosphate [cytosol] + H+ [cytosol] + D-Methionine [cytosol]
   Genes: CLOST_RS08370 and CLOST_RS00640 and CLOST_RS00635 and CLOST_RS08365

23. putrescine transport via ABC system (rxn05163_c0), EC 3.6.3.31
   H2O [cytosol] + ATP [cytosol] + Putrescine [extracellular space] → ADP [cytosol] + Phosphate [cytosol] + H+ [cytosol] + Putrescine [cytosol]
   Genes: CLOST_RS06195 and CLOST_RS08840 and CLOST_RS08850 and CLOST_RS00560 and CLOST_RS08845 and CLOST_RS06205 and CLOST_RS06210 and CLOST_RS06200 and CLOST_RS08835

24. L-arabinose transport via ABC system (rxn05173_c0)
   H2O [cytosol] + ATP [cytosol] + L-Arabinose [extracellular space] → ADP [cytosol] + Phosphate [cytosol] + H+ [cytosol] + L-Arabinose [cytosol]
   Genes: CLOST_RS06245 or CLOST_RS06260 or CLOST_RS02975 or CLOST_RS02980 or CLOST_RS02985

25. ATP phosphohydrolase (disaccharide-importing) (rxn05608_c0), EC 3.6.3.18
   H2O [cytosol] + ATP [cytosol] + Amylotriose [extracellular space] → ADP [cytosol] + Phosphate [cytosol] + H+ [cytosol] + Amylotriose [cytosol]
   Genes: CLOST_RS03285 and CLOST_RS03670

26. Maltose-ABC transport (rxn05170_c0), EC 3.6.3.18, 3.6.3.19, 3.A.1.1.-
   H2O [cytosol] + ATP [cytosol] + Maltose [extracellular space] → ADP [cytosol] + Phosphate [cytosol] + H+ [cytosol] + Maltose [cytosol]
   Genes: CLOST_RS06245 or CLOST_RS06260 or (CLOST_RS03285 and CLOST_RS03670)

27. Glycine betaine transport via ABC system (rxn05181_c0), EC 3.A.1.12.-
   H2O [cytosol] + ATP [cytosol] + BET [extracellular space] → ADP [cytosol] + Phosphate [cytosol] + H+ [cytosol] + BET [cytosol]
   Genes: CLOST_RS13285

28. formate transport in via proton symport (rxn05559_c0)
   Formate [extracellular space] + H+ [extracellular space] ⇌ Formate [cytosol] + H+ [cytosol]
   Genes: CLOST_RS10435 and CLOST_RS12945

29. nonpolar-amino-acid-transporting ATPase (rxn05165_c0), EC 3.6.3.22
   H2O [cytosol] + ATP [cytosol] + L-Proline [extracellular space] → ADP [cytosol] + Phosphate [cytosol] + H+ [cytosol] + L-Proline [cytosol]
   Genes: CLOST_RS13285

30. monosaccharide-transporting ATPase (rxn05160_c0), EC 3.6.3.17
   H2O [cytosol] + ATP [cytosol] + D-Ribose [extracellular space] → ADP [cytosol] + Phosphate [cytosol] + H+ [cytosol] + D-Ribose [cytosol]
   Genes: CLOST_RS03695 and CLOST_RS04120 and CLOST_RS12200 and CLOST_RS02020 and CLOST_RS12215 and CLOST_RS04115 and CLOST_RS05245 and CLOST_RS12210 and CLOST_RS03700 and CLOST_RS12205

31. maltohexaose transport via ABC system (rxn10174_c0)
   H2O [cytosol] + ATP [cytosol] + Maltohexaose [extracellular space] → ADP [cytosol] + Phosphate [cytosol] + H+ [cytosol] + Maltohexaose [cytosol]
   Genes: CLOST_RS03285 and CLOST_RS03670

32. nonpolar-amino-acid-transporting ATPase (rxn05179_c0), EC 3.6.3.22
   H2O [cytosol] + ATP [cytosol] + L-Isoleucine [extracellular space] → ADP [cytosol] + Phosphate [cytosol] + H+ [cytosol] + L-Isoleucine [cytosol]
   Genes: CLOST_RS11070 or CLOST_RS11090 or (CLOST_RS05240 and CLOST_RS11080) or CLOST_RS11075 or CLOST_RS11085

33. nonpolar-amino-acid-transporting ATPase (rxn05168_c0), EC 3.6.3.22
   H2O [cytosol] + ATP [cytosol] + L-Valine [extracellular space] → ADP [cytosol] + Phosphate [cytosol] + H+ [cytosol] + L-Valine [cytosol]
   Genes: CLOST_RS11070 or CLOST_RS11090 or (CLOST_RS05240 and CLOST_RS11080) or CLOST_RS11075 or CLOST_RS11085

34. D-Glucose-ABC transport (rxn05147_c0), EC 7.5.2.-
   H2O [cytosol] + ATP [cytosol] + D-Glucose [extracellular space] → ADP [cytosol] + Phosphate [cytosol] + D-Glucose [cytosol] + H+ [cytosol]
   Genes: CLOST_RS06245 or CLOST_RS06260

35. manganese transport in via proton symport (rxn05618_c0), EC 2.A.55.-.-
   Mn2+ [extracellular space] + H+ [extracellular space] → Mn2+ [cytosol] + H+ [cytosol]